Phycisphaera-mikurensis (paromita98/RECONSTRUCTION-OF-GENOME-SCALE-METABOLIC-MODEL): suberin monomers biosynthesis
Organism: Phycisphaera mikurensis
49 reactions and 1 gene.

1. Butanoate:CoA ligase (AMP-forming) (rxn00873_c0), EC 6.2.1.3
   ATP + CoA + Butyrate => H+ + AMP + PPi + Butyryl-CoA  (cytosol)

2. Ferulate:CoA ligase (AMP-forming) (rxn01571_c0), EC 6.2.1.34
   ATP + CoA + Ferulate => H+ + AMP + PPi + Feruloyl-CoA  (cytosol)
   Genes: NC_017080_1_557051_558412

3. Feruloyl-CoA:tyramine N-(hydroxycinnamoyl)transferase (rxn01718_c0), EC 2.3.1.110
   Tyramine + Feruloyl-CoA => H+ + CoA + N-Feruloyltyramine  (cytosol)

4. FACOAL140(ISO) (rxn05247_c0), EC 6.2.1.3
   ATP + CoA + fa1 => AMP + PPi + fa1coa  (cytosol)

5. FACOAL150(anteiso) (rxn05248_c0), EC 6.2.1.3
   ATP + CoA + fa4 => AMP + PPi + fa4coa  (cytosol)

6. FACOAL150(ISO) (rxn05249_c0), EC 6.2.1.3
   ATP + CoA + fa3 => AMP + PPi + fa3coa  (cytosol)

7. FACOAL160(ISO) (rxn05250_c0), EC 6.2.1.3
   ATP + CoA + fa6 => AMP + PPi + fa6coa  (cytosol)

8. FACOAL170(anteiso) (rxn05251_c0), EC 6.2.1.3
   ATP + CoA + fa12 => AMP + PPi + fa12coa  (cytosol)

9. FACOAL170(ISO) (rxn05252_c0), EC 6.2.1.3
   ATP + CoA + fa11 => AMP + PPi + fa11coa  (cytosol)

10. fatty-acid-CoA ligase (decanoate transport via vectoral Co-A coupling) (rxn08448_c0), EC 6.2.1.3
   ATP [cytosol] + CoA [cytosol] + H+ [extracellular space] + Decanoate [extracellular space] => 2 H+ [cytosol] + AMP [cytosol] + PPi [cytosol] + Decanoyl-CoA [cytosol]

11. decanoyl-CoA hydrolase (rxn08439_c0), EC 3.1.2.2
   H2O + Decanoyl-CoA => H+ + CoA + Decanoate  (cytosol)

12. fatty-acid--CoA ligase (decanoate), peroxisomal (rxn09453_c0), EC 6.2.1.3
   ATP + CoA + Decanoate => H+ + AMP + PPi + Decanoyl-CoA  (cytosol)

13. fatty-acid-CoA ligase (dodecanoate transport via vectoral Co-A coupling) (rxn08449_c0), EC 6.2.1.3
   ATP [cytosol] + CoA [cytosol] + H+ [extracellular space] + ddca [extracellular space] => 2 H+ [cytosol] + AMP [cytosol] + PPi [cytosol] + Lauroyl-CoA [cytosol]

14. lauroyl-CoA hydrolase (rxn08440_c0), EC 3.1.2.2
   H2O + Lauroyl-CoA => H+ + CoA + ddca  (cytosol)

15. acyl-coenzyme A ligase (rxn09452_c0), EC 6.2.1.3
   ATP + CoA + ddca => H+ + AMP + PPi + Lauroyl-CoA  (cytosol)

16. fatty-acid-CoA ligase (tetradecanoate transport via vectoral Co-A coupling) (rxn08450_c0), EC 6.2.1.3
   ATP [cytosol] + CoA [cytosol] + H+ [extracellular space] + Myristic acid [extracellular space] => 2 H+ [cytosol] + AMP [cytosol] + PPi [cytosol] + Myristoyl-CoA [cytosol]

17. myristoyl-CoA hydrolase (rxn08441_c0), EC 3.1.2.2
   H2O + Myristoyl-CoA => H+ + CoA + Myristic acid  (cytosol)

18. acyl-coenzyme A ligase (rxn05736_c0), EC 6.2.1.3
   ATP + CoA + Myristic acid => H+ + AMP + PPi + Myristoyl-CoA  (cytosol)

19. fatty-acid-CoA ligase (tetradecenoate transport via vectoral Co-A coupling) (rxn08451_c0), EC 6.2.1.3
   ATP [cytosol] + CoA [cytosol] + H+ [extracellular space] + tetradecenoate [extracellular space] => H+ [cytosol] + AMP [cytosol] + PPi [cytosol] + Tetradecenoyl-CoA [cytosol]

20. fatty-acid-CoA ligase (hexadecanoate transport via vectoral Co-A coupling) (rxn08452_c0), EC 6.2.1.3
   ATP [cytosol] + CoA [cytosol] + H+ [extracellular space] + Palmitate [extracellular space] => 2 H+ [cytosol] + AMP [cytosol] + PPi [cytosol] + Palmitoyl-CoA [cytosol]

21. Palmitoyl-CoA hydrolase (rxn00943_c0), EC 3.1.2.2
   H2O + Palmitoyl-CoA => H+ + CoA + Palmitate  (cytosol)

22. Palmitate:CoA ligase (AMP-forming) (rxn00947_c0), EC 6.2.1.3
   ATP + CoA + Palmitate => H+ + AMP + PPi + Palmitoyl-CoA  (cytosol)

23. fatty-acid-CoA ligase (hexadecenoate transport via vectoral Co-A coupling) (rxn08453_c0), EC 6.2.1.3
   ATP [cytosol] + CoA [cytosol] + H+ [extracellular space] + hexadecenoate [extracellular space] => H+ [cytosol] + AMP [cytosol] + PPi [cytosol] + Hexadecenoyl-CoA [cytosol]

24. fatty-acid-CoA ligase (octadecanoate transport via vectoral Co-A coupling) (rxn08454_c0), EC 6.2.1.3
   ATP [cytosol] + CoA [cytosol] + H+ [extracellular space] + ocdca [extracellular space] => 2 H+ [cytosol] + AMP [cytosol] + PPi [cytosol] + strcoa [cytosol]

25. Stearoyl-CoA hydrolase (rxn08444_c0), EC 3.1.2.2
   H2O + strcoa => H+ + CoA + ocdca  (cytosol)

26. acyl-coenzyme A ligase (rxn09449_c0), EC 6.2.1.3
   ATP + CoA + ocdca => H+ + AMP + PPi + strcoa  (cytosol)

27. fatty-acid-CoA ligase (octadecenoate transport via vectoral Co-A coupling) (rxn08455_c0), EC 6.2.1.3
   ATP [cytosol] + CoA [cytosol] + H+ [extracellular space] + octadecenoate [extracellular space] => H+ [cytosol] + AMP [cytosol] + PPi [cytosol] + Octadecenoyl-CoA [cytosol]

28. fatty-acid-CoA ligase (hexanoate transport via vectoral Co-A coupling) (rxn08456_c0), EC 6.2.1.3
   ATP [cytosol] + CoA [cytosol] + H+ [extracellular space] + Hexanoate [extracellular space] => 2 H+ [cytosol] + AMP [cytosol] + PPi [cytosol] + Hexanoyl-CoA [cytosol]

29. fatty-acid-CoA ligase (octanoate transport via vectoral Co-A coupling) (rxn08457_c0), EC 6.2.1.3
   ATP [cytosol] + CoA [cytosol] + H+ [extracellular space] + octanoate [extracellular space] => 2 H+ [cytosol] + AMP [cytosol] + PPi [cytosol] + Octanoyl-CoA [cytosol]

30. octanoyl-CoA ligase (rxn09444_c0), EC 6.2.1.3
   ATP + CoA + octanoate => H+ + AMP + PPi + Octanoyl-CoA  (cytosol)

31. fatty-acid--CoA ligase (octadecynoate) (rxn09447_c0), EC 6.2.1.3
   ATP + CoA + octadecynoate => AMP + PPi + Octadecynoyl-CoA  (cytosol)

32. fatty-acid--CoA ligase (Iso-C16:1) (rxn10019_c0), EC 6.2.1.3
   ATP + CoA + Fatty acid (Iso-C16:1) <=> H+ + AMP + PPi + Iso-C16:1 CoA  (cytosol)

33. fatty-acid--CoA ligase (anteiso-C17:1) (rxn10020_c0), EC 6.2.1.3
   ATP + CoA + Fatty acid (Anteiso-C17:1) <=> H+ + AMP + PPi + Anteiso-C17:1 CoA  (cytosol)

34. fatty-acid--CoA ligase (Iso-C17:1) (rxn10021_c0), EC 6.2.1.3
   ATP + CoA + Fatty acid (Iso-C17:1) <=> H+ + AMP + PPi + Iso-C17:1 CoA  (cytosol)

35. fatty-acid--CoA ligase (Iso-C14:0) (rxn10404_c0), EC 6.2.1.3
   ATP + CoA + fa1 => AMP + PPi + Iso-C14:0 CoA  (cytosol)

36. fatty-acid--CoA ligase (anteiso-C15:0) (rxn10405_c0), EC 6.2.1.3
   ATP + CoA + fa4 => AMP + PPi + Anteiso-C15:0 CoA  (cytosol)

37. fatty-acid--CoA ligase (Iso-C15:0) (rxn10406_c0), EC 6.2.1.3
   ATP + CoA + fa3 => AMP + PPi + Iso-C15:0 CoA  (cytosol)

38. fatty-acid--CoA ligase (Iso-C16:0) (rxn10407_c0), EC 6.2.1.3
   ATP + CoA + fa6 => AMP + PPi + Iso-C16:0 CoA  (cytosol)

39. fatty-acid--CoA ligase (Iso-C17:0) (rxn10409_c0), EC 6.2.1.3
   ATP + CoA + fa11 => AMP + PPi + Iso-C17:0 CoA  (cytosol)

40. Icosanoyl-CoA hydrolase (rxn11710_c0), EC 3.1.2.2
   H2O + Icosanoyl-CoA => 2 H+ + CoA + Arachidic acid  (cytosol)

41. Oleoyl-CoA hydrolase (rxn11711_c0), EC 3.1.2.2
   H2O + Oleoyl-CoA => H+ + CoA + Oleate  (cytosol)

42. acyl coa transferase (c18:1(c9)) (rxn12282_c0), EC 6.2.1.3
   ATP + CoA + Oleate => H+ + AMP + PPi + cis-octadec-9-enoyl-coa  (cytosol)

43. Linoleoyl-CoA hydrolase (rxn11712_c0), EC 3.1.2.2
   H2O + Linoleoyl-CoA => 2 H+ + CoA + Linoleate  (cytosol)

44. rxn11713 (rxn11713_c0), EC 3.1.2.2
   H2O + alpha-Linolenoyl-CoA => 2 H+ + CoA + Linolenate  (cytosol)

45. rxn11714 (rxn11714_c0), EC 3.1.2.2
   H2O + (5Z,8Z,11Z,14Z,17Z)-Icosapentaenoyl-CoA => 2 H+ + CoA + Eicosapentaenoic acid  (cytosol)

46. rxn11715 (rxn11715_c0), EC 3.1.2.2
   H2O + (4Z,7Z,10Z,13Z,16Z,19Z)-Docosahexaenoyl-CoA => 2 H+ + CoA + Docosahexaenoic acid  (cytosol)

47. rxn11716 (rxn11716_c0), EC 3.1.2.2
   H2O + gamma-Linolenoyl-CoA => 2 H+ + CoA + Gamolenic acid  (cytosol)

48. rxn11717 (rxn11717_c0), EC 3.1.2.2
   H2O + 8,11,14-Icosatrienoyl-CoA => 2 H+ + CoA + 8,11,14-Icosatrienoate  (cytosol)

49. rxn11718 (rxn11718_c0), EC 3.1.2.2
   H2O + Arachidonyl-CoA => 2 H+ + CoA + Arachidonate  (cytosol)